One subsystem of 449673.7 (emmamglass/ProbioticsAndWomensHealth), a genome-scale metabolic model of Bacteroides stercoris ATCC 43183: 14 reactions and 14 genes.
The model file names no subsystems; reactions are grouped by the subsystem or pathway that their identifiers have in BiGG, VMH, KEGG or MetaCyc, so a group may be only a fragment of its pathway.
The model names genes by KEGG entries, such as bun:Bun01g_08640. These are probably homologs, not this organism's own genes.

- Pantoate + NADP <=> 2-Dehydropantoate + NADPH + H+ in the cytosol. (R)-Pantoate:NADP+ 2-oxidoreductase (EC 1.1.1.169), encoded by bun:Bun01g_08640 or sdz:Asd1617_00381.
- H2O + 3-Methyl-2-oxobutanoate + 5-10-Methylenetetrahydrofolate <=> Tetrahydrofolate + 2-Dehydropantoate in the cytosol. 3-CH3-2-OXOBUTANOATE-OH-CH3-XFER-RXN (EC 2.1.2.11), encoded by bis:DXK01_016975.
- 2 Pyruvate + H+ => ALCTT + CO2 in the cytosol. Acetolactate Synthase (EC 2.2.1.6), encoded by bhl:Bache_3321 or bhl:Bache_3322.
- NADPH + H+ + ALCTT <=> NADP + 2,3-Dihydroxy-isovalerate in the cytosol. 2,3-Dihydroxy-3-Methylbutanoate:Nadp+ Oxidoreductase (Isomerizing) (EC 1.1.1.86), encoded by bun:Bun01g_37740.
- 2,3-Dihydroxy-isovalerate => H2O + 3-Methyl-2-oxobutanoate in the cytosol. 2,3-Dihydroxy-3-methylbutanoate hydro-lyase (EC 4.2.1.9), encoded by bun:Bun01g_37780.
- Pantetheine + ATP <=> Phosphopantetheine + ADP + H+ in the cytosol. ATP:pantothenate 4'-phosphotransferase (EC 2.7.1.33, 2.7.1.34), encoded by bun:Bun01g_36470 or bcel:BcellWH2_04464.
- ATP + Phosphopantetheine => PPi + Dephospho-CoA in the cytosol. Pantetheine-Phosphate Adenylyltransferase (EC 2.7.7.3), encoded by bun:Bun01g_06380.
- Dephospho-CoA + ATP => ADP + CoA + H+ in the cytosol. Dephospho-Coa Kinase (EC 2.7.1.24), encoded by pdt:Prede_1602 or bun:Bun01g_33740.
- N-Pantothenoylcysteine + ATP <=> ADP + H+ + (R)-4'-Phosphopantothenoyl-L-cysteine in the cytosol. ATP:pantothenate 4'-phosphotransferase (EC 2.7.1.33), encoded by bun:Bun01g_36470 or bcel:BcellWH2_04464.
- (R)-4'-Phosphopantothenoyl-L-cysteine + H+ => Phosphopantetheine + CO2 in the cytosol. N-[(R)-4'-Phosphopantothenoyl]-L-cysteine carboxy-lyase (EC 4.1.1.36), encoded by bcel:BcellWH2_05068.
- apo-ACP + CoA <=> Adenosine 3-5-bisphosphate + ACP in the cytosol. CoA:apo-[acyl-carrier-protein] pantetheinephosphotransferase (EC 2.7.8.-, 2.7.8.7), encoded by bhf:C3V43_02200.
- PAN [extracellular] + H2O [cytosol] + ATP [cytosol] => ADP [cytosol] + Phosphate [cytosol] + H+ [cytosol] + PAN [cytosol]. ATP:pantothenate 4-phosphotransferase, no gene assigned.
- PAN + ATP <=> ADP + H+ + 4-phosphopantothenate in the cytosol. ATP:pantothenate 4'-phosphotransferase (EC 2.7.1.33), encoded by bun:Bun01g_36470 or bcel:BcellWH2_04464.
- 4-phosphopantothenate + CTP + L-Cysteine => PPi + CMP + 2 H+ + (R)-4'-Phosphopantothenoyl-L-cysteine in the cytosol. (R)-4'-Phosphopantothenate:L-Cysteine Ligase (EC 6.3.2.5), encoded by bcel:BcellWH2_05068.

Subsystem: Pantothenate and CoA biosynthesis